AGORA2 Staphylococcus aureus subsp aureus VRS10: Transport, extracellular (part 1 of 2)
Organism: Staphylococcus aureus subsp aureus VRS10
183 reactions and 145 genes.

1. 2-Oxobutanoate transport via proton symport, reversible
   2-Oxobutanoate [extracellular space] + H+ [extracellular space] ⇌ 2-Oxobutanoate [cytosol] + H+ [cytosol]

2. Acetaldehyde Reversible Transport
   Acetaldehyde [extracellular space] ⇌ Acetaldehyde [cytosol]

3. N-Acetyl-D-glucosamine transport via PEP:Pyr PTS, EC 2.7.1.69
   N-acetyl-D-glucosamine [extracellular space] + Phosphoenolpyruvate [cytosol] → N-acetyl-D-glucosamine 6-phosphate(2-) [cytosol] + Pyruvate [cytosol]
   Genes: (MQS_RS06770 or MQS_RS13870) and (MQS_RS13870 or MQS_RS06770) and unknown gene and MQS_RS10345

4. N-acetylneuraminic acid uptake via ABC transporter
   N-acetylneuraminate [extracellular space] + ATP [cytosol] + H2O [cytosol] → N-acetylneuraminate [cytosol] + ADP [cytosol] + H+ [cytosol] + phosphate [cytosol]

5. R acetoin diffusion
   (R)-Acetoin [extracellular space] ⇌ (R)-Acetoin [cytosol]

6. acetate transporter
   Acetate [extracellular space] ⇌ Acetate [cytosol]

7. Adenosine Transport Cnt3
   Adenosine [extracellular space] + H+ [extracellular space] ⇌ Adenosine [cytosol] + H+ [cytosol]
   Genes: MQS_RS07955

8. 2-oxoglutarate reversible transport via symport
   2-Oxoglutarate [extracellular space] + H+ [extracellular space] ⇌ 2-Oxoglutarate [cytosol] + H+ [cytosol]
   Genes: MQS_RS18935

9. L-alanyl-L-aspartate transport via ABC system
   L-alanyl-L-aspartate [extracellular space] + ATP [cytosol] + H2O [cytosol] → ADP [cytosol] + L-alanyl-L-aspartate [cytosol] + H+ [cytosol] + phosphate [cytosol]
   Genes: (MQS_RS09900 or MQS_RS09880) or (MQS_RS09870 or MQS_RS09910) or (MQS_RS09875 or MQS_RS09895) or MQS_RS17735 or (MQS_RS06630 or MQS_RS09890 or MQS_RS09885)

10. L-alanyl-L-glutamine transport via ABC system
   L-alanyl-L-glutamine [extracellular space] + ATP [cytosol] + H2O [cytosol] → ADP [cytosol] + L-alanyl-L-glutamine [cytosol] + H+ [cytosol] + phosphate [cytosol]
   Genes: (MQS_RS09900 or MQS_RS09880) or (MQS_RS09910 or MQS_RS09870) or (MQS_RS09875 or MQS_RS09895) or MQS_RS17735 or (MQS_RS09890 or MQS_RS06630 or MQS_RS09885)

11. L-alanyl-L-glutamate transport via ABC system
   L-alanyl-L-glutamate [extracellular space] + ATP [cytosol] + H2O [cytosol] → ADP [cytosol] + L-alanyl-L-glutamate [cytosol] + H+ [cytosol] + phosphate [cytosol]
   Genes: (MQS_RS09880 or MQS_RS09900) or (MQS_RS09910 or MQS_RS09870) or (MQS_RS09895 or MQS_RS09875) or MQS_RS17735 or (MQS_RS06630 or MQS_RS09890 or MQS_RS09885)

12. L-alanylglycine transport via ABC system
   L-alanylglycine [extracellular space] + ATP [cytosol] + H2O [cytosol] → ADP [cytosol] + L-alanylglycine [cytosol] + H+ [cytosol] + phosphate [cytosol]
   Genes: (MQS_RS09900 or MQS_RS09880) or (MQS_RS09870 or MQS_RS09910) or (MQS_RS09875 or MQS_RS09895) or MQS_RS17735 or (MQS_RS09885 or MQS_RS06630 or MQS_RS09890)

13. L-alanyl-L-histidine transport via ABC system
   L-alanyl-L-histidine [extracellular space] + ATP [cytosol] + H2O [cytosol] → ADP [cytosol] + L-alanyl-L-histidine [cytosol] + H+ [cytosol] + phosphate [cytosol]
   Genes: (MQS_RS09880 or MQS_RS09900) or (MQS_RS09910 or MQS_RS09870) or (MQS_RS09875 or MQS_RS09895) or MQS_RS17735 or (MQS_RS06630 or MQS_RS09890 or MQS_RS09885)

14. L-alanyl-L-leucine transport via ABC system
   L-alanyl-L-leucine [extracellular space] + ATP [cytosol] + H2O [cytosol] → ADP [cytosol] + L-alanyl-L-leucine [cytosol] + H+ [cytosol] + phosphate [cytosol]
   Genes: (MQS_RS09900 or MQS_RS09880) or (MQS_RS09870 or MQS_RS09910) or (MQS_RS09875 or MQS_RS09895) or MQS_RS17735 or (MQS_RS09885 or MQS_RS06630 or MQS_RS09890)

15. Transport of Alanine via Pat4
   L-alanine [extracellular space] ⇌ L-alanine [cytosol]
   Genes: 1116223.3.1649.peg or 1116223.3.2387.peg

16. L-alanyl-L-threonine transport via ABC system
   L-alanyl-L-threonine [extracellular space] + ATP [cytosol] + H2O [cytosol] → ADP [cytosol] + L-alanyl-L-threonine [cytosol] + H+ [cytosol] + phosphate [cytosol]
   Genes: (MQS_RS09880 or MQS_RS09900) or (MQS_RS09870 or MQS_RS09910) or (MQS_RS09895 or MQS_RS09875) or MQS_RS17735 or (MQS_RS09890 or MQS_RS06630 or MQS_RS09885)

17. L-alanine transport in via proton symport
   L-alanine [extracellular space] + H+ [extracellular space] → L-alanine [cytosol] + H+ [cytosol]
   Genes: MQS_RS11780

18. Alanine-Sodium Symporter
   L-alanine [extracellular space] + Sodium [extracellular space] → L-alanine [cytosol] + Sodium [cytosol]
   Genes: MQS_RS09995

19. arbutin transport via PEP:Pyr PTS
   Arbutin [extracellular space] + Phosphoenolpyruvate [cytosol] → Arbutin 6-phosphate [cytosol] + Pyruvate [cytosol]
   Genes: unknown genes and MQS_RS10345 and unknown gene

20. L-arabinose transport via ABC system, EC 3.6.3.17
   L-arabinose [extracellular space] + ATP [cytosol] + H2O [cytosol] → ADP [cytosol] + L-arabinose [cytosol] + H+ [cytosol] + phosphate [cytosol]
   Genes: MQS_RS06515

21. L-arginine transport via ABC system, EC 3.6.3.21
   L-arginine [extracellular space] + ATP [cytosol] + H2O [cytosol] → ADP [cytosol] + L-arginine [cytosol] + H+ [cytosol] + phosphate [cytosol]
   Genes: 1116223.3.1804_30.peg

22. Y+Lat2 Utilized Transport
   L-arginine [extracellular space] + Ornithine [cytosol] ⇌ L-arginine [cytosol] + Ornithine [extracellular space]
   Genes: 1116223.3.1060.peg or 1116223.3.2592.peg or 1116223.3.60.peg

23. arsenobetaine transport in via ABC system
   Arsenobetaine [extracellular space] + ATP [cytosol] + H2O [cytosol] → ADP [cytosol] + Arsenobetaine [cytosol] + H+ [cytosol] + phosphate [cytosol]
   Genes: MQS_RS08955 and unknown genes

24. arsenobetaine transport in via proton symport
   Arsenobetaine [extracellular space] + H+ [extracellular space] ⇌ Arsenobetaine [cytosol] + H+ [cytosol]
   Genes: MQS_RS16365 or MQS_RS11745

25. arsenite transport via diffusion
   arsenite [extracellular space] ⇌ arsenite [cytosol]
   Genes: MQS_RS14095

26. Arsenate transport via permease
   arsenate [extracellular space] ⇌ arsenate [cytosol]
   Genes: MQS_RS14095

27. L-aspartate reversible transport via proton symport
   L-aspartate [extracellular space] + H+ [extracellular space] ⇌ L-aspartate [cytosol] + H+ [cytosol]
   Genes: MQS_RS17320

28. Biotin transport via ABC system
   ATP [cytosol] + Biotin [extracellular space] + H2O [cytosol] → ADP [cytosol] + Biotin [cytosol] + H+ [cytosol] + phosphate [cytosol]

29. Benzamide transport via proton symport
   Benzamide [extracellular space] + H+ [extracellular space] ⇌ Benzamide [cytosol] + H+ [cytosol]

30. beta-glucuronidase reaction product export Benzoate
   benzoate [cytosol] → benzoate [extracellular space]

31. Calcium transport via proton antiport, irreversible
   calcium(2+) [extracellular space] + H+ [cytosol] → calcium(2+) [cytosol] + H+ [extracellular space]

32. cadmium transport out via ABC system, EC 3.6.3.3, 3.6.3.46
   ATP [cytosol] + Cadmium [cytosol] + H2O [cytosol] → ADP [cytosol] + Cadmium [extracellular space] + H+ [cytosol] + phosphate [cytosol]
   Genes: MQS_RS18175

33. L-cysteinylglycine transport via ABC system
   ATP [cytosol] + L-cysteinylglycine [extracellular space] + H2O [cytosol] → ADP [cytosol] + L-cysteinylglycine [cytosol] + H+ [cytosol] + phosphate [cytosol]
   Genes: (MQS_RS09880 or MQS_RS09900) or (MQS_RS09870 or MQS_RS09910) or (MQS_RS09875 or MQS_RS09895) or MQS_RS17735 or (MQS_RS09885 or MQS_RS06630 or MQS_RS09890)

34. choline transport via ABC system
   ATP [cytosol] + Choline [extracellular space] + H2O [cytosol] → ADP [cytosol] + Choline [cytosol] + H+ [cytosol] + phosphate [cytosol]
   Genes: (MQS_RS17635 and MQS_RS17630 and MQS_RS17640 and MQS_RS17645) or MQS_RS08960

35. choline transport via proton symport, reversible
   Choline [extracellular space] + H+ [extracellular space] ⇌ Choline [cytosol] + H+ [cytosol]
   Genes: MQS_RS18535

36. Choline ABC transport
   ATP [cytosol] + Choline sulfate [extracellular space] + H2O [cytosol] → ADP [cytosol] + Choline sulfate [cytosol] + H+ [cytosol] + phosphate [cytosol]
   Genes: MQS_RS17630 and MQS_RS17635 and MQS_RS17640 and MQS_RS17645

37. CO2 Transporter via Diffusion
   CO2 [extracellular space] ⇌ CO2 [cytosol]

38. cobalt transport in/out via permease (no H+)
   Co2+ [cytosol] ⇌ Co2+ [extracellular space]
   Genes: MQS_RS17135 or MQS_RS17285

39. L-carnitine transport via ABC system
   ATP [cytosol] + L-Carnitine [extracellular space] + H2O [cytosol] → ADP [cytosol] + L-Carnitine [cytosol] + H+ [cytosol] + phosphate [cytosol]
   Genes: MQS_RS17635 and MQS_RS17630 and MQS_RS17640 and MQS_RS17645

40. Crotono-betaine ABC transport
   ATP [cytosol] + crotonobetaine [extracellular space] + H2O [cytosol] → ADP [cytosol] + crotonobetaine [cytosol] + H+ [cytosol] + phosphate [cytosol]
   Genes: MQS_RS08955 and unknown genes

41. L-cysteine transport via ABC system, EC 3.6.3.21
   ATP [cytosol] + L-cysteine [extracellular space] + H2O [cytosol] → ADP [cytosol] + L-cysteine [cytosol] + H+ [cytosol] + phosphate [cytosol]
   Genes: MQS_RS17475

42. cytidine transport in via proton symport
   Cytidine [extracellular space] + H+ [extracellular space] → Cytidine [cytosol] + H+ [cytosol]
   Genes: MQS_RS07955

43. Cytidine Transport in via Sodium Symport
   Cytidine [extracellular space] + Sodium [extracellular space] → Cytidine [cytosol] + Sodium [cytosol]
   Genes: MQS_RS07000

44. diacetyl transport out via proton antiport
   Diacetyl [cytosol] + H+ [extracellular space] → Diacetyl [extracellular space] + H+ [cytosol]

45. deoxyadenosine transport in via proton symport reversible
   2-deoxyadenosine [extracellular space] + H+ [extracellular space] ⇌ 2-deoxyadenosine [cytosol] + H+ [cytosol]
   Genes: MQS_RS07955 and unknown gene

46. D-Alanine Transport via Proton Symport
   D-alanine [extracellular space] + H+ [extracellular space] ⇌ D-alanine [cytosol] + H+ [cytosol]
   Genes: (MQS_RS17595 or MQS_RS13725) or MQS_RS11780 or ((MQS_RS17595 or MQS_RS13725) and unknown gene)

47. deoxycytidine transport in via proton symport reversible
   Deoxycytidine [extracellular space] + H+ [extracellular space] ⇌ Deoxycytidine [cytosol] + H+ [cytosol]
   Genes: MQS_RS07955

48. Gemcitabine (2,2-difluorodeoxycytidine) Purine nucleoside ABC transporter
   ATP [cytosol] + Gemcitabine [extracellular space] + H2O [cytosol] → ADP [cytosol] + Gemcitabine [cytosol] + H+ [cytosol] + phosphate [cytosol]

49. 2,2-Difluorodeoxyuridine export
   2,2-Difluorodeoxyuridine [cytosol] → 2,2-Difluorodeoxyuridine [extracellular space]

50. deoxyguanosine transport in via proton symport
   Deoxyguanosine [extracellular space] + H+ [extracellular space] → Deoxyguanosine [cytosol] + H+ [cytosol]
   Genes: MQS_RS07955

51. deoxyinosine transport in via proton symport
   Deoxyinosine [extracellular space] + H+ [extracellular space] → Deoxyinosine [cytosol] + H+ [cytosol]
   Genes: MQS_RS07955

52. Deoxyribose transport via ABC system
   ATP [cytosol] + 2-deoxy-D-ribose [extracellular space] + H2O [cytosol] → ADP [cytosol] + 2-deoxy-D-ribose [cytosol] + H+ [cytosol] + phosphate [cytosol]
   Genes: unknown genes and MQS_RS06790

53. d_Serine transport via proton symport
   H+ [extracellular space] + D-serine [extracellular space] ⇌ H+ [cytosol] + D-serine [cytosol]
   Genes: MQS_RS13725 or MQS_RS17595

54. deoxyuridine transport in via proton symport
   Deoxyuridine [extracellular space] + H+ [extracellular space] → Deoxyuridine [cytosol] + H+ [cytosol]
   Genes: MQS_RS07955

55. D-Lactate Transport via Proton Symport
   H+ [extracellular space] + D-lactate [extracellular space] ⇌ H+ [cytosol] + D-lactate [cytosol]

56. ethanol reversible transport via proton symport
   Ethanol [extracellular space] + H+ [extracellular space] ⇌ Ethanol [cytosol] + H+ [cytosol]

57. Fucose 1-phosphate transport via phosphate antiport
   L-Fucose 1-phosphate [extracellular space] + 2 phosphate [cytosol] ⇌ L-Fucose 1-phosphate [cytosol] + 2 phosphate [extracellular space]
   Genes: MQS_RS06555

58. iron (II) transport via ABC system
   ATP [cytosol] + Fe2+ [extracellular space] + H2O [cytosol] → ADP [cytosol] + Fe2+ [cytosol] + H+ [cytosol] + phosphate [cytosol]
   Genes: MQS_RS18305 or MQS_RS18140

59. iron (III) transport via ABC system, EC 3.6.3.30
   ATP [cytosol] + Fe3+ [extracellular space] + H2O [cytosol] → ADP [cytosol] + Fe3+ [cytosol] + H+ [cytosol] + phosphate [cytosol]

60. iron III transport
   Fe3+ [extracellular space] → Fe3+ [cytosol]
   Genes: MQS_RS07145 and MQS_RS07150

61. Ferrichrome transport via ABC module
   ATP [cytosol] + Ferrichrome [extracellular space] + H2O [cytosol] → ADP [cytosol] + Ferrichrome [cytosol] + H+ [cytosol] + phosphate [cytosol]
   Genes: ((MQS_RS09015 or MQS_RS09010) and MQS_RS09020 and MQS_RS09025) or (unknown gene and MQS_RS08595 and unknown genes or (MQS_RS16315 and MQS_RS16320) or (MQS_RS16325 or MQS_RS10115 or MQS_RS06035)

62. iron (III) dicitrate transport via ABC system
   ATP [cytosol] + 2 Citrate [extracellular space] + Fe3+ [extracellular space] + H2O [cytosol] → ADP [cytosol] + 2 Citrate [cytosol] + Fe3+ [cytosol] + H+ [cytosol] + phosphate [cytosol]
   Genes: MQS_RS08405

63. formate transport in via proton symport
   Formate [extracellular space] + H+ [extracellular space] ⇌ Formate [cytosol] + H+ [cytosol]
   Genes: MQS_RS17420 or MQS_RS06960

64. D-fructose transport via PEP:Pyr PTS
   D-Fructose [extracellular space] + Phosphoenolpyruvate [cytosol] → D-Fructose 1-phosphate [cytosol] + Pyruvate [cytosol]
   Genes: MQS_RS10345 and unknown gene and MQS_RS08850 and MQS_RS08850 and MQS_RS08850

65. Glucose-6-phosphate transport via phosphate antiport
   D-Glucose 6-phosphate [extracellular space] + 2 phosphate [cytosol] → D-Glucose 6-phosphate [cytosol] + 2 phosphate [extracellular space]
   Genes: MQS_RS06555

66. Galactitol transport via PEP:Pyr PTS
   galactitol [extracellular space] + Phosphoenolpyruvate [cytosol] → Galactitol 1-phosphate [cytosol] + Pyruvate [cytosol]
   Genes: MQS_RS06670 and MQS_RS10345 and unknown gene and MQS_RS06680 and MQS_RS06675

67. D-galactose transport via ABC system, EC 3.6.3.17
   ATP [cytosol] + D-Galactose [extracellular space] + H2O [cytosol] → ADP [cytosol] + D-Galactose [cytosol] + H+ [cytosol] + phosphate [cytosol]

68. D-glucosamine transport via PEP:Pyr PTS
   D-Glucosamine [extracellular space] + Phosphoenolpyruvate [cytosol] → D-Glucosamine 6-phosphate [cytosol] + Pyruvate [cytosol]
   Genes: unknown gene and MQS_RS10345

69. gbbtn[c] ABC transport
   ATP [cytosol] + gamma-butyrobetaine [extracellular space] + H2O [cytosol] → ADP [cytosol] + gamma-butyrobetaine [cytosol] + H+ [cytosol] + phosphate [cytosol]
   Genes: MQS_RS08955 and unknown genes

70. D-gluconate transport via proton symport, reversible
   D-gluconate [extracellular space] + H+ [extracellular space] ⇌ D-gluconate [cytosol] + H+ [cytosol]
   Genes: MQS_RS17910

71. D-glucose transport via ABC system, EC 3.6.3.17
   ATP [cytosol] + D-glucose [extracellular space] + H2O [cytosol] → ADP [cytosol] + D-glucose [cytosol] + H+ [cytosol] + phosphate [cytosol]
   Genes: MQS_RS06515

72. D-glucose transport via PEP:Pyr PTS
   D-glucose [extracellular space] + Phosphoenolpyruvate [cytosol] → D-Glucose 6-phosphate [cytosol] + Pyruvate [cytosol]
   Genes: ((MQS_RS06395 or MQS_RS18080) and (MQS_RS12105 or MQS_RS18080 or MQS_RS06395) and (MQS_RS18080 or MQS_RS06395)) or ((MQS_RS18080 or MQS_RS12105 or MQS_RS06395) and (MQS_RS06395 or MQS_RS18080) and unknown gene and MQS_RS10345 and (MQS_RS06395 or MQS_RS18080)) or (MQS_RS06655 and MQS_RS06655)

73. L-glutamine transport via ABC system, EC 3.6.3.21
   ATP [cytosol] + L-glutamine [extracellular space] + H2O [cytosol] → ADP [cytosol] + L-glutamine [cytosol] + H+ [cytosol] + phosphate [cytosol]
   Genes: 1116223.3.1803_24.peg

74. L-glutamate transport via ABC system, EC 3.6.3.21
   ATP [cytosol] + L-glutamate [extracellular space] + H2O [cytosol] → ADP [cytosol] + L-glutamate [cytosol] + H+ [cytosol] + phosphate [cytosol]
   Genes: MQS_RS14555

75. L-glutamate transport via proton symport, reversible
   L-glutamate [extracellular space] + H+ [extracellular space] ⇌ L-glutamate [cytosol] + H+ [cytosol]
   Genes: MQS_RS17320

76. Glycyl-L-asparagine transport via ABC system
   ATP [cytosol] + Glycyl-L-asparagine [extracellular space] + H2O [cytosol] → ADP [cytosol] + Glycyl-L-asparagine [cytosol] + H+ [cytosol] + phosphate [cytosol]
   Genes: (MQS_RS09880 or MQS_RS09900) or (MQS_RS09870 or MQS_RS09910) or (MQS_RS09895 or MQS_RS09875) or MQS_RS17735 or (MQS_RS06630 or MQS_RS09890 or MQS_RS09885)

77. Glycyl-L-aspartate transport via ABC system
   ATP [cytosol] + Glycyl-L-aspartate [extracellular space] + H2O [cytosol] → ADP [cytosol] + Glycyl-L-aspartate [cytosol] + H+ [cytosol] + phosphate [cytosol]
   Genes: (MQS_RS09880 or MQS_RS09900) or (MQS_RS09870 or MQS_RS09910) or (MQS_RS09895 or MQS_RS09875) or MQS_RS17735 or (MQS_RS09890 or MQS_RS06630 or MQS_RS09885)

78. Glycine betaine transport via ABC system
   ATP [cytosol] + glycine betaine [extracellular space] + H2O [cytosol] → ADP [cytosol] + glycine betaine [cytosol] + H+ [cytosol] + phosphate [cytosol]
   Genes: (unknown gene and MQS_RS08955 and unknown gene) or MQS_RS08955

79. Glycine betaine transport via proton symport, reversible
   glycine betaine [extracellular space] + H+ [extracellular space] ⇌ glycine betaine [cytosol] + H+ [cytosol]
   Genes: MQS_RS11745 or MQS_RS16365

80. glycerol-3-phosphate transport in via proton symport irreversible
   Glycerol 3-phosphate [extracellular space] + H+ [extracellular space] → Glycerol 3-phosphate [cytosol] + H+ [cytosol]
   Genes: MQS_RS07115

81. Gly-Cys ABC transporter
   ATP [cytosol] + Gly-Cys [extracellular space] + H2O [cytosol] → ADP [cytosol] + Gly-Cys [cytosol] + H+ [cytosol] + phosphate [cytosol]
   Genes: (MQS_RS09900 or MQS_RS09880) or (MQS_RS09910 or MQS_RS09870) or (MQS_RS09875 or MQS_RS09895) or MQS_RS17735 or (MQS_RS09890 or MQS_RS06630 or MQS_RS09885)

82. Glycerol Transport via Channel
   Glycerol [cytosol] ⇌ Glycerol [extracellular space]
   Genes: MQS_RS11490

83. Glycyl-L-glutamine transport via ABC system
   ATP [cytosol] + Glycyl-L-glutamine [extracellular space] + H2O [cytosol] → ADP [cytosol] + Glycyl-L-glutamine [cytosol] + H+ [cytosol] + phosphate [cytosol]
   Genes: (MQS_RS09900 or MQS_RS09880) or (MQS_RS09910 or MQS_RS09870) or (MQS_RS09875 or MQS_RS09895) or MQS_RS17735 or (MQS_RS09885 or MQS_RS06630 or MQS_RS09890)

84. Glycyl-L-glutamate transport via ABC system
   ATP [cytosol] + Glycyl-L-glutamate [extracellular space] + H2O [cytosol] → ADP [cytosol] + Glycyl-L-glutamate [cytosol] + H+ [cytosol] + phosphate [cytosol]
   Genes: (MQS_RS09880 or MQS_RS09900) or (MQS_RS09870 or MQS_RS09910) or (MQS_RS09895 or MQS_RS09875) or MQS_RS17735 or (MQS_RS09885 or MQS_RS06630 or MQS_RS09890)

85. Transport of Glycylleucine by the Apical Pept1 Amino Acid Transporters
   Glycylleucine [extracellular space] + H+ [extracellular space] → Glycylleucine [cytosol] + H+ [cytosol]
   Genes: (MQS_RS09900 or MQS_RS09880) or (MQS_RS09870 or MQS_RS09910) or (MQS_RS09875 or MQS_RS09895) or MQS_RS17735 or (MQS_RS09885 or MQS_RS09890 or MQS_RS06630)

86. Glycyl-L-methionine transport via ABC system
   ATP [cytosol] + Glycyl-L-methionine [extracellular space] + H2O [cytosol] → ADP [cytosol] + Glycyl-L-methionine [cytosol] + H+ [cytosol] + phosphate [cytosol]
   Genes: (MQS_RS09880 or MQS_RS09900) or (MQS_RS09870 or MQS_RS09910) or (MQS_RS09875 or MQS_RS09895) or MQS_RS17735 or (MQS_RS09885 or MQS_RS06630 or MQS_RS09890)